One subsystem of Lactobacillus plantarum strain 8 RA-3 (Tjmoutinho/Lactobacillus), a genome-scale metabolic model of Lactiplantibacillus plantarum: 10 reactions and 15 genes.
The model file names no subsystems; reactions are grouped by the subsystem or pathway that their identifiers have in BiGG, VMH, KEGG or MetaCyc, so a group may be only a fragment of its pathway.

1. ATP:alpha-D-glucose-1-phosphate adenylyltransferase, EC 2.7.7.27
   ATP + Glucose-1-phosphate ⇌ PPi + ADPglucose  (cytosol)
   Genes: 1590_._172_._peg_._894 and 1590_._172_._peg_._895

2. alpha,alpha-Trehalose:orthophosphate beta-D-glucosyltransferase, EC 2.4.1.64
   Phosphate + TRHL ⇌ D-Glucose + beta-D-Glucose 1-phosphate  (cytosol)
   Genes: 1590_._172_._peg_._2336 or 1590_._172_._peg_._551

3. Maltose:phosphate 1-beta-D-glucosyltransferase, EC 2.4.1.8
   Phosphate + Maltose ⇌ D-Glucose + beta-D-Glucose 1-phosphate  (cytosol)
   Genes: 1590_._172_._peg_._2336 or 1590_._172_._peg_._551

4. alpha,alpha-Trehalose-6-phosphate phosphoglucohydrolase, EC 3.2.1.122, 3.2.1.93
   H2O + Trehalose 6-phosphate ⇌ D-Glucose + D-glucose-6-phosphate  (cytosol)
   Genes: 1590_._172_._peg_._1340 or 1590_._172_._peg_._616

5. Maltodextrin glucosidase (maltotriose), EC 2.4.1.8, 3.2.1.20
   H2O + Amylotriose ⇌ D-Glucose + Maltose  (cytosol)
   Genes: 1590_._172_._peg_._544 or 1590_._172_._peg_._558 or 1590_._172_._peg_._561

6. maltose glucohydrolase, EC 3.2.1.20
   H2O + Maltose → 2 D-Glucose  (cytosol)
   Genes: (1590_._172_._peg_._544 or 1590_._172_._peg_._558 or 1590_._172_._peg_._561) or 1590_._172_._peg_._2644 or 1590_._172_._peg_._823

7. beta-D-Glucose 1-phosphate 1,6-phosphomutase, EC 5.4.2.6
   beta-D-Glucose 1-phosphate ⇌ beta-D-Glucose 6-phosphate  (cytosol)
   Genes: (1590_._172_._peg_._901 or 1590_._172_._peg_._949) or (1590_._172_._peg_._901 or 1590_._172_._peg_._949)

8. cellobiose glucohydrolase, EC 3.2.1.21
   H2O + CELB → 2 beta-D-Glucose  (cytosol)
   Genes: 1590_._172_._peg_._821

9. 3-phospho-D-glyceroyl-phosphate:alpha-D-glucose-1-phosphate 6-phosphotransferase, EC 2.7.1.106
   H+ + Glucose-1-phosphate + 1,3-Bisphospho-D-glycerate ⇌ 3-Phosphoglycerate + alpha-D-glucose-1,6-biphosphate  (cytosol)
   Genes: 1590_._172_._peg_._1968

10. cellobiose glucohydrolase, EC 3.2.1.21, 3.2.1.74
   H2O + CELB → 2 D-Glucose  (cytosol)
   Genes: 1590_._172_._peg_._821

Subsystem: Starch and sucrose metabolism